One subsystem of platelet (rlecover007/CHEME7700_FinalProject), a genome-scale metabolic model of Homo sapiens: 21 reactions and 1 gene.

- arachidonic acid [cytoplasm] <=> arachidonic acid [endoplasmic_reticulum]. intracellular transport, no gene assigned.
- CO2 [cytoplasm] <=> CO2 [endoplasmic_reticulum]. CO2 endoplasmic reticular transport via diffusion, no gene assigned.
- FADH2 [cytoplasm] => FADH2 [endoplasmic_reticulum]. FADH2 transporter, endoplasmic reticulum, no gene assigned.
- FAD [endoplasmic_reticulum] => FAD [cytoplasm]. FAD transporter, endoplasmic reticulum, no gene assigned.
- Formate [cytoplasm] <=> Formate [endoplasmic_reticulum]. FOR transporter, endoplasmic reticulum, no gene assigned.
- D-Glucose 6-phosphate [cytoplasm] <=> D-Glucose 6-phosphate [endoplasmic_reticulum]. glucose 6-phosphate endoplasmic reticular transport via diffusion, encoded by SLC37A4.
- D-Glucuronate [cytoplasm] => D-Glucuronate [endoplasmic_reticulum]. glucuronate endoplasmic reticular transport, no gene assigned.
- D-Glucose [cytoplasm] <=> D-Glucose [endoplasmic_reticulum]. glucose transport, endoplasmic reticulum, no gene assigned.
- L-Glutamate [cytoplasm] <=> L-Glutamate [endoplasmic_reticulum]. intracellular transport, no gene assigned.
- Reduced glutathione [cytoplasm] <=> Reduced glutathione [endoplasmic_reticulum]. glutathione transport via diffusion, no gene assigned.
- L-Gulonate [endoplasmic_reticulum] => L-Gulonate [cytoplasm]. L-gulonate endoplasmic reticular export, no gene assigned.
- H+ [cytoplasm] <=> H+ [endoplasmic_reticulum]. H transporter, endoplasmic reticulum, no gene assigned.
- Leukotriene A4 [cytoplasm] <=> Leukotriene A4 [endoplasmic_reticulum]. leukotriene intracellular transport, no gene assigned.
- Leukotriene D4 [cytoplasm] <=> Leukotriene D4 [endoplasmic_reticulum]. leukotriene intracellular transport, no gene assigned.
- NADPH [cytoplasm] => NADPH [endoplasmic_reticulum]. NADPH transporter, endoplasmic reticulum, no gene assigned.
- NADP+ [endoplasmic_reticulum] => NADP+ [cytoplasm]. NADP transporter, endoplasmic reticulum, no gene assigned.
- O2 [cytoplasm] <=> O2 [endoplasmic_reticulum]. O2  transport, endoplasmic reticulum, no gene assigned.
- Phosphate [endoplasmic_reticulum] <=> Phosphate [cytoplasm]. phosphate transport, endoplasmic reticulum, encoded by SLC37A4.
- Diphosphate [cytoplasm] <=> Diphosphate [endoplasmic_reticulum]. Diphosphate transporter, endoplasmic reticulum, no gene assigned.
- Thromboxane A2 [cytoplasm] <=> Thromboxane A2 [endoplasmic_reticulum]. thromboxane A2 intracellular transport, no gene assigned.
- 7alpha-Hydroxycholest-4-en-3-one [cytoplasm] <=> 7alpha-Hydroxycholest-4-en-3-one [endoplasmic_reticulum]. lipid, flip-flop intracellular transport, no gene assigned.

Subsystem: Transport, Endoplasmic Reticular